One subsystem of EMBL GEMs Erysipelatoclostridium ramosum DSM 1402, a genome-scale metabolic model of Erysipelatoclostridium ramosum DSM 1402: 9 reactions.
The model file names no subsystems; reactions are grouped by the subsystem or pathway that their identifiers have in BiGG, VMH, KEGG or MetaCyc, so a group may be only a fragment of its pathway.

1. FASm220
   3 H+ + (S)-Methylmalonyl-CoA + 2 Nicotinamide adenine dinucleotide phosphate - reduced + Arachidic acid => CO2 + Coenzyme A + H2O + 2 Nicotinamide adenine dinucleotide phosphate + Methyl behenic acid  (cytosol)

2. FASm240
   3 H+ + (S)-Methylmalonyl-CoA + 2 Nicotinamide adenine dinucleotide phosphate - reduced + Methyl behenic acid => CO2 + Coenzyme A + H2O + 2 Nicotinamide adenine dinucleotide phosphate + Dimethyl lignoceric acid  (cytosol)

3. FASm260
   3 H+ + (S)-Methylmalonyl-CoA + 2 Nicotinamide adenine dinucleotide phosphate - reduced + Dimethyl lignoceric acid => CO2 + Coenzyme A + H2O + 2 Nicotinamide adenine dinucleotide phosphate + Tri-methyl hexacosanoate  (cytosol)

4. FASm280
   3 H+ + (S)-Methylmalonyl-CoA + 2 Nicotinamide adenine dinucleotide phosphate - reduced + Tri-methyl hexacosanoate => CO2 + Coenzyme A + H2O + 2 Nicotinamide adenine dinucleotide phosphate + Tetra-methyl octacosanoate  (cytosol)

5. PDIMAS
   2 H+ + 2 Tetra-methyl octacosanoate + Phthiocerol A => 2 H2O + Phthiocerol dimycocerosate A (Mtb)  (cytosol)

6. PREPTHS
   14 H+ + 2 Malonyl-CoA + 2 (S)-Methylmalonyl-CoA + 10 Nicotinamide adenine dinucleotide phosphate - reduced + Eicosanoyl-ACP (n-C20:0) => 2 CO2 + 4 Coenzyme A + 5 H2O + 10 Nicotinamide adenine dinucleotide phosphate + Phthiocerol precursor bound ACP  (cytosol)

7. PREPHACPH
   H2O + Phthiocerol precursor bound ACP => Acyl carrier protein + H+ + Phthiocerol precursor  (cytosol)

8. PHTHDLS
   H+ + Phthiocerol precursor => CO2 + Phthiodolone  (cytosol)

9. PHTHS
   S-Adenosyl-L-methionine + Nicotinamide adenine dinucleotide phosphate - reduced + Phthiodolone => S-Adenosyl-L-homocysteine + Nicotinamide adenine dinucleotide phosphate + Phthiocerol A  (cytosol)

Subsystem: Membrane Metabolism